Cardiolipin Biosynthesis CL(20:5(5Z,8Z,11Z,14Z,17Z)/18:1(9Z)/18:1(9Z)/22:6(4Z,7Z,10Z,13Z,16Z,19Z)) (SMP0321466)

Organism: Mus musculus
Category: Metabolite Pathway / Metabolic

Description:
Cardiolipin (CL) is an important component of the inner mitochondrial membrane where it constitutes about 20% of the total lipid composition. It is essential for the optimal function of numerous enzymes that are involved in mitochondrial energy metabolism (Wikipedia). Cardiolipin biosynthesis occurs mainly in the mitochondria, but there also exists an alternative synthesis route for CDP-diacylglycerol that takes place in the endoplasmic reticulum. This second route may supplement this pathway. All membrane-localized enzymes are coloured dark green in the image. First, dihydroxyacetone phosphate (or glycerone phosphate) from glycolysis is used by the cytosolic enzyme glycerol-3-phosphate dehydrogenase [NAD(+)] to synthesize sn-glycerol 3-phosphate. Second, the mitochondrial outer membrane enzyme glycerol-3-phosphate acyltransferase esterifies an acyl-group to the sn-1 position of sn-glycerol 3-phosphate to form 1-acyl-sn-glycerol 3-phosphate (lysophosphatidic acid or LPA). Third, the enzyme 1-acyl-sn-glycerol-3-phosphate acyltransferase converts LPA into phosphatidic acid (PA or 1,2-diacyl-sn-glycerol 3-phosphate) by esterifying an acyl-group to the sn-2 position of the glycerol backbone. PA is then transferred to the inner mitochondrial membrane to continue cardiolipin synthesis. Fourth, magnesium-dependent phosphatidate cytidylyltransferase catalyzes the conversion of PA into CDP-diacylglycerol. Fifth, CDP-diacylglycerol--glycerol-3-phosphate 3-phosphatidyltransferase synthesizes phosphatidylglycerophosphate (PGP). Sixth, phosphatidylglycerophosphatase and protein-tyrosine phosphatase dephosphorylates PGP to form phosphatidylglycerol (PG). Last, cardiolipin synthase catalyzes the synthesis of cardiolipin by transferring a phosphatidyl group from a second CDP-diacylglycerol to PG. It requires a divalent metal cation cofactor.

Reactions among these elements:
1. Dihydroxyacetone phosphate + NADH => Glycerol 3-phosphate + NAD; enzyme: Glycerol-3-phosphate dehydrogenase [NAD(+)], cytoplasmic (Gpd1)
2. Eicosapentaenoyl-CoA + Glycerol 3-phosphate => Coenzyme A + LysoPA(20:5(5Z,8Z,11Z,14Z,17Z)/0:0); enzyme: Glycerol-3-phosphate acyltransferase (Gpam)

Proteins:
Glycerol-3-phosphate dehydrogenase [NAD(+)], cytoplasmic (Gpd1, P13707); Glycerol-3-phosphate dehydrogenase [NAD(+)], cytoplasmic (Gpd1, Q5DTS5); 1-Acyl-sn-glycerol-3-phosphate acyltransferase epsilon (Agpat5, Q9D1E8); 1-acyl-sn-glycerol-3-phosphate acyltransferase epsilon (Agpat5, Q8CGN6); Phosphatidate cytidylyltransferase 2 (Cds2, Q99L43); Phosphatidate cytidylyltransferase 2 (Cds2, Q6NSU1); CDP-diacylglycerol--glycerol-3-phosphate 3-phosphatidyltransferase, mitochondrial (Pgs1, Q8BHF7); CDP-diacylglycerol--glycerol-3-phosphate 3-phosphatidyltransferase, mitochondrial (Pgs1, Q8R4R7); Phosphatidylglycerophosphatase and protein-tyrosine phosphatase 1 (Ptpmt1, Q66GT5); Phosphatidylglycerophosphatase and protein-tyrosine phosphatase 1 (Ptpmt1, Q9D622); Glycerol-3-phosphate acyltransferase; Cardiolipin synthase

Genes in the diagram:
Gpam, Crls1

Metabolites:
CDP-DG(18:1(9Z)/22:6(4Z,7Z,10Z,13Z,16Z,19Z)); Coenzyme A; Cytidine monophosphate; Cytidine triphosphate; Dihydroxyacetone phosphate; Eicosapentaenoyl-CoA; Glycerol 3-phosphate; Hydrogen Ion; LysoPA(20:5(5Z,8Z,11Z,14Z,17Z)/0:0); NAD; NADH; Oleoyl-CoA; PA(20:5(5Z,8Z,11Z,14Z,17Z)/18:1(9Z)); PG(16:0/16:0); Phosphate; Pyrophosphate; Water

References:
PMID 3027100, PMID 3755721, PMID 3015943, PMID 1721057, PMID 16682971, PMID 16141072